One subsystem of 2702.446 (emmamglass/bacterialvaginosis_interactions), a genome-scale metabolic model of Gardnerella vaginalis: 4 reactions and 4 genes.
The model file names no subsystems; reactions are grouped by the subsystem or pathway that their identifiers have in BiGG, VMH, KEGG or MetaCyc, so a group may be only a fragment of its pathway.
The model names genes by KEGG entries, such as gva:HMPREF0424_0623. These are probably homologs, not this organism's own genes.

1. ATP:propanoate phosphotransferase, EC 2.7.2.1, 2.7.2.15
   ATP + Propionate <-> ADP + Propionyl phosphate  (cytosol)
   Genes: gva:HMPREF0424_0623

2. PTAALT-RXN, EC 2.3.1.-, 2.3.1.222, 2.3.1.8
   Phosphate + Propionyl-CoA <-> CoA + Propionyl phosphate  (cytosol)
   Genes: gva:HMPREF0424_0624

3. 2-Hydroxybutyrate:NAD+ oxidoreductase, EC 1.1.1.27
   2-Hydroxybutyrate + NAD <-> NADH + H+ + 2-Oxobutyrate  (cytosol)
   Genes: gva:HMPREF0424_0663

4. 2-Oxobutanoate formate lyase, EC 2.3.1.-, 2.3.1.54
   2-Oxobutyrate + CoA <-> Propionyl-CoA + Formate  (cytosol)
   Genes: gva:HMPREF0424_0886

Genes: gva:HMPREF0424_0623, gva:HMPREF0424_0886, gva:HMPREF0424_0624, gva:HMPREF0424_0663

Subsystem: Propanoate metabolism